Cardiolipin Biosynthesis CL(12:0/a-13:0/i-19:0/21:0) (PW268231)

Organism: Mus musculus
Category: Metabolic
Propagated by homology from PW193741

Description:
Cardiolipin (CL) is an important component of the inner mitochondrial membrane where it constitutes about 20% of the total lipid composition. It is essential for the optimal function of numerous enzymes that are involved in mitochondrial energy metabolism (Wikipedia). Cardiolipin biosynthesis occurs mainly in the mitochondria, but there also exists an alternative synthesis route for CDP-diacylglycerol that takes place in the endoplasmic reticulum. This second route may supplement this pathway. All membrane-localized enzymes are coloured dark green in the image. First, dihydroxyacetone phosphate (or glycerone phosphate) from glycolysis is used by the cytosolic enzyme glycerol-3-phosphate dehydrogenase [NAD(+)] to synthesize sn-glycerol 3-phosphate. Second, the mitochondrial outer membrane enzyme glycerol-3-phosphate acyltransferase esterifies an acyl-group to the sn-1 position of sn-glycerol 3-phosphate to form 1-acyl-sn-glycerol 3-phosphate (lysophosphatidic acid or LPA). Third, the enzyme 1-acyl-sn-glycerol-3-phosphate acyltransferase converts LPA into phosphatidic acid (PA or 1,2-diacyl-sn-glycerol 3-phosphate) by esterifying an acyl-group to the sn-2 position of the glycerol backbone. PA is then transferred to the inner mitochondrial membrane to continue cardiolipin synthesis. Fourth, magnesium-dependent phosphatidate cytidylyltransferase catalyzes the conversion of PA into CDP-diacylglycerol. Fifth, CDP-diacylglycerol--glycerol-3-phosphate 3-phosphatidyltransferase synthesizes phosphatidylglycerophosphate (PGP). Sixth, phosphatidylglycerophosphatase and protein-tyrosine phosphatase dephosphorylates PGP to form phosphatidylglycerol (PG). Last, cardiolipin synthase catalyzes the synthesis of cardiolipin by transferring a phosphatidyl group from a second CDP-diacylglycerol to PG. It requires a divalent metal cation cofactor.